One subsystem of LF82 (PaulineGHG/aucomana), a genome-scale metabolic model of an organism or community that the file does not name: 3 reactions and 3 genes.

1. bifunctional chitinase/lysozyme
   chitin + H2O -> 2 a chitodextrin  (cytosol)
   Genes: (LF82_2857) or (LF82_0302)

2. bifunctional chitinase/lysozyme
   a chitodextrin + H2O -> N,N'-diacetylchitobiose  (cytosol)
   Genes: LF82_0302

3. N,N'-diacetylchitobiose β-N-acetylglucosaminidase
   N,N'-diacetylchitobiose + H2O -> 2 N-Acetyl-D-glucosamine  (cytosol)
   Genes: LF82_1445

Genes: LF82_2857, LF82_0302, LF82_1445

Subsystem: chitin degradation III (Serratia)